Inositol phosphate metabolism - Neisseria meningitidis NZ-05/33 (serogroup B)
KEGG pathway nmz00562
Organism: Neisseria meningitidis NZ-05/33 (serogroup B) (Prokaryotes > Bacteria > Betaproteobacteria > Neisseria)
Projected from a reference pathway through KEGG orthologs, so not all of it need apply to this organism.
Class: Metabolism > Carbohydrate metabolism

Reactions:
* 1D-myo-Inositol 3-phosphate => myo-Inositol. 1D-myo-Inositol 3-phosphate + H2O <=> myo-Inositol + Orthophosphate (R01187, EC 3.1.3.25). Catalysed by myo-inositol-1(or 4)-monophosphatase: NMBNZ0533_0402, suhB (NMBNZ0533_1334).
* Inositol 1-phosphate => myo-Inositol. Inositol 1-phosphate + H2O <=> myo-Inositol + Orthophosphate (R01185, EC 3.1.3.25). Catalysed by myo-inositol-1(or 4)-monophosphatase: NMBNZ0533_0402, suhB.
* Glycerone phosphate => D-Glyceraldehyde 3-phosphate. D-Glyceraldehyde 3-phosphate <=> Glycerone phosphate (R01015, EC 5.3.1.1). Catalysed by triosephosphate isomerase (TIM): tpiA (NMBNZ0533_0441).
* myo-Inositol 4-phosphate => myo-Inositol. myo-Inositol 4-phosphate + H2O <=> myo-Inositol + Orthophosphate (R01186, EC 3.1.3.25). Catalysed by myo-inositol-1(or 4)-monophosphatase: NMBNZ0533_0402, suhB.
